Monoterpenoid biosynthesis in Vreelandella stevensii S18214
Subsystem of 1177117.3 (emmamglass/ProbioticsAndWomensHealth), a genome-scale metabolic model of Vreelandella stevensii S18214. It holds 4 reactions and 1 gene.
The model file names no subsystems; reactions are grouped by the subsystem or pathway that their identifiers have in BiGG, VMH, KEGG or MetaCyc, so a group may be only a fragment of its pathway.

- Limonene + NADPH + O2 + H+ → (-)-trans-Carveol + H2O + NADP in the cytosol. (-)-Limonene,NADPH:oxygen oxidoreductase (6-hydroxylating) (EC 1.14.13.48), encoded by ag:AAC25032.
- NADP + (-)-trans-Carveol ⇌ Carvol + NADPH + H+ in the cytosol. Carveol Dehydrogenase (EC 1.1.1.243), encoded by ag:AAC25032.
- NADPH + O2 + H+ + Limonene → Perillyl alcohol + H2O + NADP in the cytosol. (-)-Limonene,NADPH:oxygen oxidoreductase (7-hydroxylating) (EC 1.14.13.49), encoded by ag:AAC25032.
- H2O + Geranyldiphosphate ⇌ Fenchyl alcohol + PPi + H+ in the cytosol. Geranyl-Diphosphate Diphosphate-Lyase [Cyclizing, (-)-Endo-Fenchol-Forming] (EC 4.2.3.10), no gene assigned.